Lactobacillus plantarum strain S11T3E (Tjmoutinho/Lactobacillus): Pentose phosphate pathway
Organism: Lactiplantibacillus plantarum
13 reactions and 19 genes.
The model file names no subsystems; reactions are grouped by the subsystem or pathway that their identifiers have in BiGG, VMH, KEGG or MetaCyc, so a group may be only a fragment of its pathway.

1. ATP:D-ribose 5-phosphotransferase (rxn00772_c), EC 2.7.1.15
   ATP + D-Ribose <-> ADP + H+ + ribose-5-phosphate  (cytosol)
   Genes: 1590_._480_._peg_._1204 or 1590_._480_._peg_._2705

2. ATP:D-ribose-5-phosphate diphosphotransferase (rxn00770_c), EC 2.7.6.1
   ATP + ribose-5-phosphate <-> AMP + H+ + PRPP  (cytosol)
   Genes: 1590_._480_._peg_._2641 or 1590_._480_._peg_._634

3. Sedoheptulose-7-phosphate:D-glyceraldehyde-3-phosphate glycolaldehyde transferase (rxn01200_c), EC 2.2.1.1
   Glyceraldehyde3-phosphate + Sedoheptulose7-phosphate <-> ribose-5-phosphate + D-Xylulose5-phosphate  (cytosol)
   Genes: 1590_._480_._peg_._288

4. D-Ribose 1,5-phosphomutase (rxn00778_c), EC 5.4.2.2, 5.4.2.7
   Ribose 1-phosphate <-> ribose-5-phosphate  (cytosol)
   Genes: 1590_._480_._peg_._1256 or 1590_._480_._peg_._1823 or 1590_._480_._peg_._2823

5. D-Ribulose-5-phosphate 3-epimerase (rxn01116_c), EC 5.1.3.1
   D-Ribulose5-phosphate <-> D-Xylulose5-phosphate  (cytosol)
   Genes: 1590_._480_._peg_._3188

6. D-Xylulose 5-phosphate D-glyceraldehyde-3-phosphate-lyase (adding phosphate; acetyl-phosphate-forming) (rxn01187_c), EC 4.1.2.22, 4.1.2.9
   Phosphate + D-Xylulose5-phosphate -> H2O + Glyceraldehyde3-phosphate + Acetylphosphate  (cytosol)
   Genes: 1590_._480_._peg_._134

7. sedoheptulose-7-phosphate:D-glyceraldehyde-3-phosphate glyceronetransferase (rxn01333_c), EC 2.2.1.2
   Glyceraldehyde3-phosphate + Sedoheptulose7-phosphate <-> D-fructose-6-phosphate + D-Erythrose4-phosphate  (cytosol)
   Genes: 1590_._480_._peg_._177

8. ATP:2-dehydro-3-deoxy-D-gluconate 6-phosphotransferase (rxn01123_c), EC 2.7.1.178, 2.7.1.45
   ATP + 2-keto-3-deoxygluconate <-> ADP + H+ + 2-Keto-3-deoxy-6-phosphogluconate  (cytosol)
   Genes: 1590_._480_._peg_._1863 or 1590_._480_._peg_._1864

9. Deoxyribokinase (rxn01987_c), EC 2.7.1.15
   ADP + H+ + deoxyribose-5-phosphate <-> ATP + Thyminose  (cytosol)
   Genes: 1590_._480_._peg_._1204 or 1590_._480_._peg_._2705

10. ATP:D-Gluconate 6-phosphotransferase (rxn01275_c), EC 2.7.1.12
   ATP + GLCN <-> ADP + H+ + 6-Phospho-D-gluconate  (cytosol)
   Genes: 1590_._480_._peg_._405 or 1590_._480_._peg_._405

11. 6-Phospho-D-gluconate:NADP+ 2-oxidoreductase (decarboxylating) (rxn01115_c), EC 1.1.1.351, 1.1.1.44
   NADP + 6-Phospho-D-gluconate -> NADPH + CO2 + D-Ribulose5-phosphate  (cytosol)
   Genes: 1590_._480_._peg_._3115 or 1590_._480_._peg_._406 or 1590_._480_._peg_._407

12. beta-D-Glucose-6-phosphate:NADP+ 1-oxoreductase (rxn01975_c), EC 1.1.1.49
   NADP + beta-D-Glucose 6-phosphate <-> NADPH + H+ + 6-phospho-D-glucono-1-5-lactone  (cytosol)
   Genes: 1590_._480_._peg_._114

13. 6-Phospho-D-glucono-1,5-lactone lactonohydrolase (rxn01476_c), EC 3.1.1.31
   H2O + 6-phospho-D-glucono-1-5-lactone -> H+ + 6-Phospho-D-gluconate  (cytosol)
   Genes: 1590_._480_._peg_._547